AUG25_reduced_model_CF_ZeLa_P4_Bio147 (LewisLabUCSD/iCHO3K): EXCHANGE/DEMAND/SINK
Organism: an organism or community that the file does not name
84 reactions and 34 genes.

1. fatty acid intracellular transport
   atp c10h12n5o13p3 [cytosol] + h2o [cytosol] + stearidonyl coenzyme a [cytosol] <=> H+ [cytosol] + phosphate [cytosol] + adp c10h12n5o10p2 [cytosol] + stearidonyl coenzyme a [peroxisome]
   Genes: Abcd1

2. transport of 2-methylcrotonoyl-CoA into cytosol
   trans-2-methylbut-2-enoyl-coa [mitochondrion] <=> trans-2-methylbut-2-enoyl-coa [cytosol]
   Genes: Dbi

3. production of tiglylcarnitine
   l-carnitine + trans-2-methylbut-2-enoyl-coa <=> CoA + tiglyl carnitine; (e)-2-methylbut-2-enoyl carnitin  (cytosol)
   Genes: Cpt1c or Cpt1a or Cpt1b

4. transport of tiglyl carnitine into the extra cellular fluid
   tiglyl carnitine; (e)-2-methylbut-2-enoyl carnitin [cytosol] => tiglyl carnitine; (e)-2-methylbut-2-enoyl carnitin [extracellular space]

5. transport of (R)-3-hydroxybutanoyl-CoA into cytosol
   (r)-3-hydroxybutanoyl-coa(4-) [mitochondrion] <=> (r)-3-hydroxybutanoyl-coa(4-) [cytosol]
   Genes: Dbi

6. production of 3-hydroxybytyryl carnitinec
   l-carnitine + (r)-3-hydroxybutanoyl-coa(4-) <=> CoA + 3-hydroxy butyryl carnitine  (cytosol)
   Genes: Cpt1c or Cpt1a or Cpt1b

7. transport of 3-hydroxy butyryl carnitine into extra cellular space
   3-hydroxy butyryl carnitine [cytosol] => 3-hydroxy butyryl carnitine [extracellular space]

8. production of adipoyl carnitine
   l-carnitine + adipoyl-coa; 5-carboxypentanoyl-coa <=> CoA + adipoyl carnitine; 5-carboxypentanoyl carnitine  (peroxisome)
   Genes: Crot

9. transport of adipoyl carnitine into cytosol
   adipoyl carnitine; 5-carboxypentanoyl carnitine [peroxisome] <=> adipoyl carnitine; 5-carboxypentanoyl carnitine [cytosol]
   Genes: Slc25a20

10. production of adipoylcarnitine
   l-carnitine + adipoyl-coa; 5-carboxypentanoyl-coa <=> CoA + adipoyl carnitine; 5-carboxypentanoyl carnitine  (cytosol)
   Genes: Cpt1c or Cpt1a or Cpt1b

11. thioesterification of adipoyl coA for release into cytosol
   h2o + adipoyl-coa; 5-carboxypentanoyl-coa => H+ + CoA + adipic acid; hexane-1,6-dioic acid  (peroxisome)
   Genes: LOC100761464

12. transport into cytosol (diffusion)
   adipic acid; hexane-1,6-dioic acid [peroxisome] <=> adipic acid; hexane-1,6-dioic acid [cytosol]

13. activation of adipic acid for formation of adipoyl carnitine
   atp c10h12n5o13p3 + CoA + adipic acid; hexane-1,6-dioic acid => amp c10h12n5o7p + diphosphate + adipoyl-coa; 5-carboxypentanoyl-coa  (cytosol)

14. transport of Alanine by y+LAT1 or y+LAT2 with co-transporter of h in small intestine and kidney
   l-argininium(1+) [cytosol] + H+ [extracellular space] + l-alanine [extracellular space] => H+ [cytosol] + l-alanine [cytosol] + l-argininium(1+) [extracellular space]
   Genes: (Slc3a2 and Slc7a6) or (Slc3a2 and Slc7a7)

15. Uptake of arachidate by the enterocytes
   atp c10h12n5o13p3 [cytosol] + CoA [cytosol] + arachidic acid [extracellular space] => amp c10h12n5o7p [cytosol] + diphosphate [cytosol] + arachidyl coenzyme a [cytosol]
   Genes: Slc27a1 or Slc27a2 or Slc27a3 or Slc27a4

16. transport of beta alanine into the intestinal cells by beta transport system
   2 sodium [extracellular space] + beta-alanine [extracellular space] + chloride [extracellular space] => beta-alanine [cytosol] + 2 sodium [cytosol] + chloride [cytosol]
   Genes: Slc6a6

17. transport of acetylcarnitine from peroxisomes to cytosol
   o acetylcarnitine c9h17no4 [peroxisome] <=> o acetylcarnitine c9h17no4 [cytosol]
   Genes: Slc25a20

18. production of propionylcarnitine
   propanoyl-coa + l-carnitine <=> CoA + propionyl-carnitine  (cytosol)
   Genes: Cpt1a or Cpt1b or Cpt1c

19. production of butyrylcarnitine
   l-carnitine + butanoyl-coa <=> CoA + butyryl carnitine  (cytosol)
   Genes: Cpt1a or Cpt1b or Cpt1c

20. transport of bytyrylcarnitine into mitochondrial matrix
   butyryl carnitine [cytosol] => butyryl carnitine [mitochondrion]
   Genes: Slc25a20

21. transport of butyryl carnitine in the mitochondrial matrix for final hydrolysis
   CoA + butyryl carnitine => l-carnitine + butanoyl-coa  (mitochondrion)
   Genes: Cpt2

22. production of octanoylcarnitine
   l-carnitine + octenoyl coenzyme a <=> CoA + octanoyl carnitine  (cytosol)
   Genes: Cpt1c or Cpt1a or Cpt1b

23. transport of dimethylnonanoylcarnitine from peroxisomes to cytosol
   4,8 dimethylnonanoyl carnitine [peroxisome] => 4,8 dimethylnonanoyl carnitine [cytosol]
   Genes: Slc25a20

24. CHOLESTTDe vesicular transport
   chsterol c [cytosol] <=> chsterol c [extracellular space]

25. activation of docosanoic acid for transport
   atp c10h12n5o13p3 + CoA + behenate, docosanoate => amp c10h12n5o7p + diphosphate + docosanoyl coenzyme a  (cytosol)
   Genes: Slc27a1 or Slc27a2 or Slc27a3 or Slc27a4 or Slc27a6 or Acsbg2 or LOC100773414 or Acsbg1

26. transport of Glutamine by y+LAT1 or y+LAT2 with co-transporter of h in small intestine and kidney
   l-argininium(1+) [cytosol] + H+ [extracellular space] + l-glutamine [extracellular space] => H+ [cytosol] + l-glutamine [cytosol] + l-argininium(1+) [extracellular space]
   Genes: (Slc3a2 and Slc7a6) or (Slc3a2 and Slc7a7)

27. transport of (S)-3-Hydroxydecanoyl-CoA from mitochondria into the cytosol
   (s)-3-hydroxydecanoyl-coa [mitochondrion] <=> (s)-3-hydroxydecanoyl-coa [cytosol]
   Genes: Dbi

28. production of 3-OHdecanoylcarnitinec
   l-carnitine + (s)-3-hydroxydecanoyl-coa <=> CoA + 3-hydroxydecanoylcarnitine  (cytosol)
   Genes: Cpt1c or Cpt1a or Cpt1b

29. transport of 3-hydroxydecanoyl carnitine into extra cellular space
   3-hydroxydecanoylcarnitine [cytosol] => 3-hydroxydecanoylcarnitine [extracellular space]

30. transport of (S)-3-Hydroxydodecanoyl-CoA from mitochondria into the cytosol
   (s)-3-hydroxydodecanoyl-coa [mitochondrion] <=> (s)-3-hydroxydodecanoyl-coa [cytosol]
   Genes: Dbi

31. production of 3-OHdodecanoylcarnitinec
   l-carnitine + (s)-3-hydroxydodecanoyl-coa <=> CoA + 3-hydroxydodecanoylcarnitine  (cytosol)
   Genes: Cpt1c or Cpt1a or Cpt1b

32. transport of 3-hydroxydodecanoyl carnitine into extra cellular space
   3-hydroxydodecanoylcarnitine [cytosol] => 3-hydroxydodecanoylcarnitine [extracellular space]

33. transport of 3-hydroxyhexadecanoylcoa from mitochondria into the cytosol
   3-hydroxyhexadecanoylcoa [mitochondrion] <=> 3-hydroxyhexadecanoylcoa [cytosol]
   Genes: Dbi

34. production of 3-hydroxyhexadecanoylcarnitinec
   l-carnitine + 3-hydroxyhexadecanoylcoa <=> CoA + 3-hydroxyhexadecanoylcarnitine  (cytosol)
   Genes: Cpt1a or Cpt1b or Cpt1c

35. transport of 3-hydroxyhexadecanoyl carnitine into extra cellular space
   3-hydroxyhexadecanoylcarnitine [cytosol] => 3-hydroxyhexadecanoylcarnitine [extracellular space]

36. Transport of L-Histidine by y+LAT1 or y+LAT2 transporters in small intestine and kidney
   l-argininium(1+) [cytosol] + sodium [extracellular space] + l-histidine [extracellular space] => l-histidine [cytosol] + sodium [cytosol] + l-argininium(1+) [extracellular space]
   Genes: (Slc3a2 and Slc7a6) or (Slc7a7 and Slc3a2)

37. Transport of Histidine by y+LAT1 or y+LAT2 with co-transporter of h in small intestine and kidney
   l-argininium(1+) [cytosol] + H+ [extracellular space] + l-histidine [extracellular space] => H+ [cytosol] + l-histidine [cytosol] + l-argininium(1+) [extracellular space]
   Genes: (Slc3a2 and Slc7a6) or (Slc7a7 and Slc3a2)

38. transport of (S)-3-Hydroxytetradecanoyl-CoA from mitochondria into the cytosol
   (s)-3-hydroxytetradecanoyl-coa [mitochondrion] <=> (s)-3-hydroxytetradecanoyl-coa [cytosol]
   Genes: Dbi

39. production of 3-hydroxytetradecanoylcarnitine
   l-carnitine + (s)-3-hydroxytetradecanoyl-coa <=> CoA + 3-hydroxy-tetradecanoyl carnitine  (cytosol)
   Genes: Cpt1c or Cpt1a or Cpt1b

40. transport of 3-hydroxy-tetradecanoyl carnitine into extra cellular space
   3-hydroxy-tetradecanoyl carnitine [cytosol] => 3-hydroxy-tetradecanoyl carnitine [extracellular space]

41. transport of Isovaleryl-CoA from mitochondria into cytosol
   isovaleryl-coa [mitochondrion] => isovaleryl-coa [cytosol]
   Genes: Dbi

42. production of isovalerylcarnitine
   l-carnitine + isovaleryl-coa <=> CoA + isovaleryl carnitine  (cytosol)
   Genes: Cpt1c or Cpt1a or Cpt1b

43. transport of isovaleryl carnitine into the extra cellular space
   isovaleryl carnitine [cytosol] => isovaleryl carnitine [extracellular space]

44. uptake of linoleic acid by the enterocytes
   atp c10h12n5o13p3 [cytosol] + CoA [cytosol] + Linoleic Acid [extracellular space] => amp c10h12n5o7p [cytosol] + diphosphate [cytosol] + linoleic coenzyme a [cytosol]
   Genes: Slc27a4

45. Malonyl-CoA Decarboxylase cytoplasmic, EC 4.1.1.9
   H+ + malonyl coa c24h33n7o19p3s => co2 + acetyl-coa  (cytosol)
   Genes: Mlycd

46. transport of Methionine by y+LAT1 or y+LAT2 with co-transporter of h in small intestine and kidney
   l-argininium(1+) [cytosol] + H+ [extracellular space] + l-methionine [extracellular space] => H+ [cytosol] + l-methionine [cytosol] + l-argininium(1+) [extracellular space]
   Genes: (Slc3a2 and Slc7a6) or (Slc3a2 and Slc7a7)

47. Transport of octadecenoyl coA into the enterocytes
   2 octadecenoate (n-c18:1) [cytosol] <=> 2 octadecenoate (n-c18:1) [endoplasmic reticulum]
   Genes: Fabp1 or Fabp2 or Fabp3 or Fabp4 or Fabp5 or Fabp6 or Fabp7

48. uptake of vaccenic acid by cells
   atp c10h12n5o13p3 [cytosol] + CoA [cytosol] + vaccenic acid [extracellular space] => amp c10h12n5o7p [cytosol] + diphosphate [cytosol] + cis-vaccenoyl CoA [cytosol]
   Genes: Slc27a1 or Slc27a2 or Slc27a3 or Slc27a4 or Slc27a5 or Slc27a6

49. uptake of octadecenoate by the enterocytes
   atp c10h12n5o13p3 [cytosol] + CoA [cytosol] + octadecenoate (n-c18:1) [extracellular space] => amp c10h12n5o7p [cytosol] + diphosphate [cytosol] + octadecenoyl-coa (n-c18:1coa) [cytosol]
   Genes: Slc27a4

50. uptake of Hexadecanoate by the enterocytes, EC 6.2.1.3
   atp c10h12n5o13p3 [cytosol] + CoA [cytosol] + hexadecanoate (n-c16:0) [extracellular space] => amp c10h12n5o7p [cytosol] + diphosphate [cytosol] + palmitoyl-coa (n-c16:0coa) [cytosol]
   Genes: Slc27a4

51. transport of palmitoyl coA into the enterocytes
   palmitoyl-coa (n-c16:0coa) [cytosol] <=> palmitoyl-coa (n-c16:0coa) [endoplasmic reticulum]
   Genes: Fabp1 or Fabp2 or Fabp3 or Fabp4 or Fabp5 or Fabp6 or Fabp7

52. peplys synthesis
   l-lysinium(1+) => peptidyl-l-lysine  (nucleus)

53. transport of Phenylalanine by y+LAT1 or y+LAT2 with co-transporter of h in small intestine and kidney
   l-argininium(1+) [cytosol] + H+ [extracellular space] + l-phenylalanine [extracellular space] => H+ [cytosol] + l-phenylalanine [cytosol] + l-argininium(1+) [extracellular space]
   Genes: (Slc3a2 and Slc7a6) or (Slc3a2 and Slc7a7)

54. transport of pristanoylcoa from cytosol to peroxisomes.
   atp c10h12n5o13p3 [cytosol] + h2o [cytosol] + pristanoyl-coa; 2,6,10,14-tetramethylpentadecanoyl-coa [cytosol] => H+ [cytosol] + phosphate [cytosol] + adp c10h12n5o10p2 [cytosol] + pristanoyl-coa; 2,6,10,14-tetramethylpentadecanoyl-coa [peroxisome]
   Genes: Abcd3 or Abcd4

55. uptake of Rtotal2 by enterocytes
   atp c10h12n5o13p3 [cytosol] + CoA [cytosol] + r total 2 position [extracellular space] => amp c10h12n5o7p [cytosol] + diphosphate [cytosol] + rtotal2coa c [cytosol]
   Genes: Slc27a4

56. uptake of Rtotal3 by enterocytes
   atp c10h12n5o13p3 [cytosol] + CoA [cytosol] + r total 3 position [extracellular space] => amp c10h12n5o7p [cytosol] + diphosphate [cytosol] + rtotal3coa c [cytosol]
   Genes: Slc27a4

57. uptake of Rtotal by enterocytes
   atp c10h12n5o13p3 [cytosol] + CoA [cytosol] + rtotal c [extracellular space] => amp c10h12n5o7p [cytosol] + diphosphate [cytosol] + rtotalcoa c [cytosol]
   Genes: Slc27a4

58. thioesterification of suberyl coa for release into cytosol
   h2o + suberyl-coa; octadioyl-coa => H+ + CoA + suberic acid  (peroxisome)
   Genes: LOC100761464

59. transport of suberic acid into cytosol (diffusion)
   suberic acid [peroxisome] <=> suberic acid [cytosol]

60. activation of suberic acid for formation of suberyl carnitine
   atp c10h12n5o13p3 + CoA + suberic acid => amp c10h12n5o7p + diphosphate + suberyl-coa; octadioyl-coa  (cytosol)

61. production of suberylcarnitine
   suberyl-coa; octadioyl-coa + l-carnitine <=> CoA + suberyl carnitine; octanedioyl carnitine  (cytosol)
   Genes: Cpt1c or Cpt1a or Cpt1b

62. transport of suberyl carnitine into cytosol
   suberyl carnitine; octanedioyl carnitine [peroxisome] <=> suberyl carnitine; octanedioyl carnitine [cytosol]
   Genes: Slc25a20

63. transport of phytanoylcoa from cytosol to peroxisomes.
   atp c10h12n5o13p3 [cytosol] + h2o [cytosol] + phytanoyl-coa(4-) [cytosol] => H+ [cytosol] + phosphate [cytosol] + adp c10h12n5o10p2 [cytosol] + phytanoyl-coa(4-) [peroxisome]
   Genes: Abcd3

64. production of sebacoyl carnitine
   l-carnitine + sebacoyl coenzyme a <=> CoA + sebacoyl carnitine; decanedioyl carnitin  (peroxisome)
   Genes: Crot

65. transport of sebacoyl carnitine into cytosol
   sebacoyl carnitine; decanedioyl carnitin [peroxisome] <=> sebacoyl carnitine; decanedioyl carnitin [cytosol]
   Genes: Slc25a20

66. production of sebacoylcarnitine
   l-carnitine + sebacoyl coenzyme a <=> CoA + sebacoyl carnitine; decanedioyl carnitin  (cytosol)
   Genes: Cpt1c or Cpt1a or Cpt1b

67. thioesterification of sebacoylcoa for release into cytosol
   h2o + sebacoyl coenzyme a => H+ + CoA + sebacicacid  (peroxisome)
   Genes: LOC100761464

68. transport of sebacic acid into cytosol (diffusion)
   sebacicacid [peroxisome] <=> sebacicacid [cytosol]

69. activation of sebacic acidd
   atp c10h12n5o13p3 + CoA + sebacicacid => amp c10h12n5o7p + diphosphate + sebacoyl coenzyme a  (cytosol)

70. production of suberyl carnitine
   l-carnitine + suberyl-coa; octadioyl-coa <=> CoA + suberyl carnitine; octanedioyl carnitine  (peroxisome)
   Genes: Crot

71. production of succinyl carnitine
   l-carnitine + succinyl-coa <=> CoA + succinyl carnitine  (peroxisome)
   Genes: Crot

72. transport of succinyl carnitine into cytosol
   succinyl carnitine [peroxisome] <=> succinyl carnitine [cytosol]
   Genes: Slc25a20

73. thioesterification of succinyl coa for release into cytosol, EC 3.1.2.3
   h2o + succinyl-coa => H+ + CoA + succinate  (peroxisome)
   Genes: LOC100773433 or LOC100761464

74. transport of 3,4-Dihydroxy-L-phenylalanine by LAT1 in association with 4F2hc, across the apical surface of the membranes.
   l-leucine [cytosol] + 3,4-dihydroxy-l-phenylalanine; L-Dopa [extracellular space] => 3,4-dihydroxy-l-phenylalanine; L-Dopa [cytosol] + l-leucine [extracellular space]
   Genes: Slc7a5 and Slc3a2

75. transport of Leucine by y+LAT1 or y+LAT2 with co-transporter of h in small intestine and kidney
   l-argininium(1+) [cytosol] + H+ [extracellular space] + l-leucine [extracellular space] => H+ [cytosol] + l-leucine [cytosol] + l-argininium(1+) [extracellular space]
   Genes: (Slc3a2 and Slc7a6) or (Slc3a2 and Slc7a7)

Boundary reactions, endoplasmic reticulum, leaves the system: ethanolamine phosphate c2h7no4p.

Boundary reactions, cytosol, leaves the system: 2-keto-3-deoxy-d-glycero-d-galactononic acid; phytosphingosine-1-phosphate; indole-5,6-quinone; dna 5-methylcytosine.

Boundary reactions, extracellular space, leaves the system: 3-hydroxy tetradecenoyl-7-carnitine.

Boundary reactions, nucleus, leaves the system: ganglioside gm1.

Boundary reactions, lysosome, leaves the system: gd3.

Boundary reactions, extracellular space, both ways: fumarate.

Genes: Slc7a5, Slc3a2, Abcd1, Dbi, Crot, LOC100761464, Slc7a6, Slc7a7, Slc27a1, Slc27a2, Slc27a3, Slc27a4, Slc6a6, Cpt1c, Cpt1a, Cpt1b, Slc25a20, Cpt2, Slc27a6, Acsbg2, LOC100773414, Acsbg1, Mlycd, Fabp1, Fabp2, Fabp3, Fabp4, Fabp5, Fabp6, Fabp7, Slc27a5, Abcd3, Abcd4, LOC100773433